Cardiolipin Biosynthesis CL(11:0/18:0/18:0/i-18:0) (SMP0185109)

Organism: Homo sapiens
Category: Metabolite Pathway / Metabolic

Summary:
Cardiolipin (CL) is an important component of the inner mitochondrial membrane where it constitutes about 20% of the total lipid composition. It is essential for the optimal function of numerous enzymes that are involved in mitochondrial energy metabolism (Wikipedia). Cardiolipin biosynthesis occurs mainly in the mitochondria, but there also exists an alternative synthesis route for CDP-diacylglycerol that takes place in the endoplasmic reticulum. This second route may supplement this pathway. All membrane-localized enzymes are coloured dark green in the image. First, dihydroxyacetone phosphate (or glycerone phosphate) from glycolysis is used by the cytosolic enzyme glycerol-3-phosphate dehydrogenase [NAD(+)] to synthesize sn-glycerol 3-phosphate. Second, the mitochondrial outer membrane enzyme glycerol-3-phosphate acyltransferase esterifies an acyl-group to the sn-1 position of sn-glycerol 3-phosphate to form 1-acyl-sn-glycerol 3-phosphate (lysophosphatidic acid or LPA). Third, the enzyme 1-acyl-sn-glycerol-3-phosphate acyltransferase converts LPA into phosphatidic acid (PA or 1,2-diacyl-sn-glycerol 3-phosphate) by esterifying an acyl-group to the sn-2 position of the glycerol backbone. PA is then transferred to the inner mitochondrial membrane to continue cardiolipin synthesis. Fourth, magnesium-dependent phosphatidate cytidylyltransferase catalyzes the conversion of PA into CDP-diacylglycerol. Fifth, CDP-diacylglycerol--glycerol-3-phosphate 3-phosphatidyltransferase synthesizes phosphatidylglycerophosphate (PGP). Sixth, phosphatidylglycerophosphatase and protein-tyrosine phosphatase dephosphorylates PGP to form phosphatidylglycerol (PG). Last, cardiolipin synthase catalyzes the synthesis of cardiolipin by transferring a phosphatidyl group from a second CDP-diacylglycerol to PG. It requires a divalent metal cation cofactor.

References:
PMID 16678169, PMID 21173190, PMID 22409430, PMID 18238778, PMID 16460752, PMID 24549054, PMID 7772607, PMID 14702039, PMID 17974005